One subsystem of AGORA 1.03 Butyricimonas synergistica DSM 23225, a genome-scale metabolic model of Butyricimonas synergistica DSM 23225: 112 reactions and 94 genes.

1. Demand for ATP, Cytosolic
   ATP + H2O -> ADP + H+ + phosphate  (cytosol)

2. DNA replication
   -> DNA replication  (cytosol)
   Genes: (g.29568.CDS.845 or g.29568.CDS.1440) and g.29568.CDS.1978 and g.29568.CDS.3376 and g.29568.CDS.186 and g.29568.CDS.2063 and g.29568.CDS.2805 and unknown genes and (g.29568.CDS.1686 or g.29568.CDS.2415) and g.29568.CDS.251 and unknown genes and g.29568.CDS.185 and g.29568.CDS.868 and unknown gene and g.29568.CDS.1669 and g.29568.CDS.252 and g.29568.CDS.915 and g.29568.CDS.1107 and unknown gene and g.29568.CDS.3294 and g.29568.CDS.2431

3. Protein biosynthesis
   -> Protein biosynthesis  (cytosol)
   Genes: unknown gene and g.29568.CDS.274 and g.29568.CDS.1034 and g.29568.CDS.3328 and g.29568.CDS.91 and g.29568.CDS.3567 and g.29568.CDS.2777 and g.29568.CDS.2884 and g.29568.CDS.693 and g.29568.CDS.962 and unknown gene and g.29568.CDS.1147 and g.29568.CDS.952 and unknown genes and g.29568.CDS.1960 and g.29568.CDS.2461 and g.29568.CDS.822 and g.29568.CDS.1271 and g.29568.CDS.406 and g.29568.CDS.2280 and g.29568.CDS.1990 and g.29568.CDS.1729 and unknown gene and g.29568.CDS.624 and g.29568.CDS.2695 and g.29568.CDS.701 and g.29568.CDS.3057 and g.29568.CDS.714 and g.29568.CDS.1781 and g.29568.CDS.3235 and g.29568.CDS.3044 and g.29568.CDS.1354 and unknown genes and g.29568.CDS.3715 and g.29568.CDS.128 and g.29568.CDS.1929 and g.29568.CDS.2934 and g.29568.CDS.269 and g.29568.CDS.3309 and g.29568.CDS.295 and g.29568.CDS.644 and g.29568.CDS.1278 and g.29568.CDS.3448 and g.29568.CDS.1908 and g.29568.CDS.1675 and g.29568.CDS.1382 and unknown gene and g.29568.CDS.1124 and g.29568.CDS.856 and g.29568.CDS.1258 and g.29568.CDS.3141 and g.29568.CDS.2451 and g.29568.CDS.3972 and g.29568.CDS.1850 and unknown gene and g.29568.CDS.214 and g.29568.CDS.1520 and g.29568.CDS.1004 and g.29568.CDS.2945 and unknown gene and g.29568.CDS.805 and g.29568.CDS.2477 and g.29568.CDS.1457 and g.29568.CDS.2567 and g.29568.CDS.1641 and g.29568.CDS.1061 and g.29568.CDS.1820 and unknown gene and g.29568.CDS.2610 and g.29568.CDS.2908 and g.29568.CDS.1300 and g.29568.CDS.1108 and g.29568.CDS.3033 and g.29568.CDS.1249 and g.29568.CDS.1934

4. RNA transcription
   -> RNA transcription  (cytosol)
   Genes: unknown gene and g.29568.CDS.899 and g.29568.CDS.2111 and g.29568.CDS.1220 and g.29568.CDS.1695 and g.29568.CDS.2740 and unknown gene and g.29568.CDS.1046 and unknown genes and g.29568.CDS.3875 and g.29568.CDS.3564 and (g.29568.CDS.1764 or g.29568.CDS.3482)

Boundary reactions, cytosol, leaves the system: 5-Methylthio-D-ribose; L-homocysteine.

Boundary reactions, cytosol, both ways: 4,5-dihydroxy-2,3-pentanedione; Produced biomass.

Boundary reactions, extracellular space, both ways: 1,2-Diacyl-sn-glycerol (dioctadecanoyl, n-C18:0); meso-2,6-Diaminoheptanedioate; 2-Demethylmenaquinone 8; 3-methyl-2-oxopentanoate; 4-Aminobutanoate; 4-Aminobenzoate; chenodeoxycholate; acetate; acetaldehyde; Adenine; Adenosylcobalamin; D-alanine; L-alanine; AMP; L-argininium(1+); L-asparagine; L-aspartate(1-); butyrate; calcium(2+); Cob(I)alamin; Cob(II)alamin; Cadmium; Cholate; Chloride; carbon dioxide; Co2+; chromate; cytosine; Cu2+; L-cysteine; Cytidine; 2-deoxyadenosine; Deoxycytidine; glycochenodeoxycholate; Deoxyguanosine; Fe2+; Fe3+; Formate; glycolaldehyde; glycocholate; D-glucose; L-glutamine; L-glutamate(1-); Glycine; glycine betaine; Glycerol; Glycerol 3-phosphate; Oxidized glutathione; Guanine; proton; Hydrogen; Water; Hexadecanoate (n-C16:0); Hg2+; Indole; Inosine; Isobutyrate, 2-Methylpropanoate; potassium; (S)-lactate; L-leucine; L-lysinium(1+); D-Mannose; L-methionine; magnesium; Mn2+; Menaquinone 8; Sodium; Nicotinate; Nicotinamide; Ammonium; O2; octadecanoate (n-C18:0); octadecenoate (n-C18:1); Ornithine; Lead; L-phenylalanine; Protoheme; hydrogenphosphate; (R)-Pantothenate; propionate; Diphosphate; L-proline; Pyridoxamine; Pyridoxal; Pyridoxine; Ubiquinone-8; L-serine; Siroheme; sulfate; Spermidine; Succinate; Taurine; taurocholate; taurochenodeoxycholate; Thiamin; L-threonine; Thymidine; L-tryptophan; tetradecanoate (n-C14:0); L-tyrosine; uracil; Uridine; L-valine; Zinc.

Subsystem: Exchange/demand reaction